Amino sugar and nucleotide sugar metabolism in Pseudothermotoga hypogea DSM 11164 = NBRC 106472
Subsystem of KBase model GCF_000816145.1, a genome-scale metabolic model of Pseudothermotoga hypogea DSM 11164 = NBRC 106472. It holds 10 reactions and 10 genes.
The model file names no subsystems; reactions are grouped by the subsystem or pathway that their identifiers have in BiGG, VMH, KEGG or MetaCyc, so a group may be only a fragment of its pathway.

1. N-Acetyl-D-glucosamine-6-phosphate amidohydrolase (rxn01484_c0), EC 3.5.1.25
   H2O + N-Acetyl-D-glucosamine 6-phosphate <-> Acetate + D-Glucosamine phosphate  (cytosol)
   Genes: AJ81_RS03445

2. D-Glucosamine 1-phosphate 1,6-phosphomutase (rxn01485_c0), EC 5.4.2.10
   D-Glucosamine1-phosphate <-> D-Glucosamine phosphate  (cytosol)
   Genes: AJ81_RS00035 and AJ81_RS07215

3. UDP-N-acetylmuramate:NADP+ oxidoreductase (rxn02285_c0), EC 1.1.1.158, 1.3.1.98
   NADP + UDP-MurNAc <-> NADPH + H+ + UDP-N-acetylglucosamine enolpyruvate  (cytosol)
   Genes: AJ81_RS07225

4. Phosphoenolpyruvate:UDP-N-acetyl-D-glucosamine 1-carboxyvinyl-transferase (rxn00461_c0), EC 2.5.1.7
   UDP-N-acetylglucosamine + Phosphoenolpyruvate <-> Phosphate + UDP-N-acetylglucosamine enolpyruvate  (cytosol)
   Genes: AJ81_RS01305

5. chitobiose N-acetylglucosaminohydrolase (rxn00016_c0), EC 3.2.1.52
   H2O + Chitobiose -> 2 N-Acetyl-D-glucosamine  (cytosol)
   Genes: AJ81_RS05185 and AJ81_RS05030

6. Acetyl-CoA:D-glucosamine-1-phosphate N-acetyltransferase (rxn03638_c0), EC 2.3.1.157
   Acetyl-CoA + D-Glucosamine1-phosphate -> CoA + H+ + N-Acetyl-D-glucosamine1-phosphate  (cytosol)
   Genes: AJ81_RS00530

7. UTP:N-acetyl-alpha-D-glucosamine-1-phosphate uridylyltransferase (rxn00293_c0), EC 2.7.7.23
   UTP + N-Acetyl-D-glucosamine1-phosphate <-> PPi + UDP-N-acetylglucosamine  (cytosol)
   Genes: AJ81_RS00530

8. UDP-N-acetyl-D-glucosamine 2-epimerase (rxn00292_c0), EC 3.2.1.183, 5.1.3.14
   H2O + UDP-N-acetylglucosamine -> UDP + N-Acetyl-D-mannosamine  (cytosol)
   Genes: AJ81_RS09240

9. UDP-N-acetyl-D-glucosamine 4-epimerase (rxn00295_c0), EC 5.1.3.2, 5.1.3.7
   UDP-N-acetylglucosamine <-> UDP-N-acetyl-D-galactosamine  (cytosol)
   Genes: AJ81_RS01255

10. UDP-N-acetyl-D-glucosamine 2-epimerase (rxn00297_c0), EC 5.1.3.14
   UDP-N-acetylglucosamine <-> UDP-N-acetyl-D-mannosamine  (cytosol)
   Genes: AJ81_RS09240

Genes: AJ81_RS09240, AJ81_RS01255, AJ81_RS03445, AJ81_RS07225, AJ81_RS01305, AJ81_RS05185, AJ81_RS05030, AJ81_RS00530, AJ81_RS00035, AJ81_RS07215